Pathway: Fatty acid metabolism - Halomonas sp. 'Soap Lake #7'
KEGG pathway haso01212
Organism: Halomonas sp. 'Soap Lake #7' (Prokaryotes > Bacteria > other Gammaproteobacteria > Halomonas)
Projected from a reference pathway through KEGG orthologs, so not all of it need apply to this organism.
Only part of this genome's gene assignments is listed here.
Class: Pathway map

[Fatty acid biosynthesis, elongation (module M00083, complete in this genome)]
(1) Acetyl-[acyl-carrier protein] + Malonyl-[acyl-carrier protein] => Acetoacetyl-[acp]. Acetyl-[acyl-carrier protein] + Malonyl-[acyl-carrier protein] <=> Acetoacetyl-[acp] + CO2 + Acyl-carrier protein (R04355, EC 2.3.1.179, 2.3.1.41). Catalysed by 3-oxoacyl-[acyl-carrier-protein] synthase I: B2G49_19765; 3-oxoacyl-[acyl-carrier-protein] synthase II: B2G49_00720, B2G49_05485.
(2) Acetoacetyl-[acp] => (3R)-3-Hydroxybutanoyl-[acyl-carrier protein]. (3R)-3-Hydroxybutanoyl-[acyl-carrier protein] + NADP+ <=> Acetoacetyl-[acp] + NADPH + H+ (R04533, EC 1.1.1.100). Catalysed by 3-oxoacyl-[acyl-carrier protein] reductase: fabG (B2G49_05475), fabG (B2G49_06525), B2G49_17210, B2G49_20745.
(3) (3R)-3-Hydroxybutanoyl-[acyl-carrier protein] => But-2-enoyl-[acyl-carrier protein]. (3R)-3-Hydroxybutanoyl-[acyl-carrier protein] <=> But-2-enoyl-[acyl-carrier protein] + H2O (R04428, EC 4.2.1.59). Catalysed by 3-hydroxyacyl-[acyl-carrier protein] dehydratase / trans-2-decenoyl-[acyl-carrier protein] isomerase: B2G49_19770; 3-hydroxyacyl-[acyl-carrier-protein] dehydratase: B2G49_13885.
(4) But-2-enoyl-[acyl-carrier protein] => Butyryl-[acp]. Butyryl-[acp] + NAD+ <=> But-2-enoyl-[acyl-carrier protein] + NADH + H+ (R04429, EC 1.3.1.9). Catalysed by enoyl-[acyl-carrier protein] reductase / trans-2-enoyl-CoA reductase (NAD+): B2G49_02610.
(5) Butyryl-[acp] + Malonyl-[acyl-carrier protein] => 3-Oxohexanoyl-[acp]. Butyryl-[acp] + Malonyl-[acyl-carrier protein] <=> 3-Oxohexanoyl-[acp] + CO2 + Acyl-carrier protein (R04952, EC 2.3.1.179, 2.3.1.41). Catalysed by 3-oxoacyl-[acyl-carrier-protein] synthase I: B2G49_19765; 3-oxoacyl-[acyl-carrier-protein] synthase II: B2G49_00720, B2G49_05485.
(6) 3-Oxohexanoyl-[acp] => (3R)-3-Hydroxyhexanoyl-[acyl-carrier protein]. (3R)-3-Hydroxyhexanoyl-[acyl-carrier protein] + NADP+ <=> 3-Oxohexanoyl-[acp] + NADPH + H+ (R04953, EC 1.1.1.100). Catalysed by 3-oxoacyl-[acyl-carrier protein] reductase: fabG, B2G49_17210, B2G49_20745.
(7) (3R)-3-Hydroxyhexanoyl-[acyl-carrier protein] => trans-Hex-2-enoyl-[acp]. (3R)-3-Hydroxyhexanoyl-[acyl-carrier protein] <=> trans-Hex-2-enoyl-[acp] + H2O (R04954, EC 4.2.1.59). Catalysed by 3-hydroxyacyl-[acyl-carrier protein] dehydratase / trans-2-decenoyl-[acyl-carrier protein] isomerase: B2G49_19770; 3-hydroxyacyl-[acyl-carrier-protein] dehydratase: B2G49_13885.
(8) trans-Hex-2-enoyl-[acp] => Hexanoyl-[acp]. Hexanoyl-[acp] + NAD+ <=> trans-Hex-2-enoyl-[acp] + NADH + H+ (R04955, EC 1.3.1.9). Catalysed by enoyl-[acyl-carrier protein] reductase / trans-2-enoyl-CoA reductase (NAD+): B2G49_02610.
(9) Hexanoyl-[acp] + Malonyl-[acyl-carrier protein] => 3-Oxooctanoyl-[acp]. Hexanoyl-[acp] + Malonyl-[acyl-carrier protein] <=> 3-Oxooctanoyl-[acp] + CO2 + Acyl-carrier protein (R04957, EC 2.3.1.179, 2.3.1.41). Catalysed by 3-oxoacyl-[acyl-carrier-protein] synthase I: B2G49_19765; 3-oxoacyl-[acyl-carrier-protein] synthase II: B2G49_00720, B2G49_05485.
(10) 3-Oxooctanoyl-[acp] => (3R)-3-Hydroxyoctanoyl-[acyl-carrier protein]. (3R)-3-Hydroxyoctanoyl-[acyl-carrier protein] + NADP+ <=> 3-Oxooctanoyl-[acp] + NADPH + H+ (R04536, EC 1.1.1.100). Catalysed by 3-oxoacyl-[acyl-carrier protein] reductase: fabG, B2G49_17210, B2G49_20745.
(11) (3R)-3-Hydroxyoctanoyl-[acyl-carrier protein] => trans-Oct-2-enoyl-[acp]. (3R)-3-Hydroxyoctanoyl-[acyl-carrier protein] <=> trans-Oct-2-enoyl-[acp] + H2O (R04537, EC 4.2.1.59). Catalysed by 3-hydroxyacyl-[acyl-carrier protein] dehydratase / trans-2-decenoyl-[acyl-carrier protein] isomerase: B2G49_19770; 3-hydroxyacyl-[acyl-carrier-protein] dehydratase: B2G49_13885.
(12) trans-Oct-2-enoyl-[acp] => Octanoyl-[acp]. Octanoyl-[acp] + NAD+ <=> trans-Oct-2-enoyl-[acp] + NADH + H+ (R04958, EC 1.3.1.9). Catalysed by enoyl-[acyl-carrier protein] reductase / trans-2-enoyl-CoA reductase (NAD+): B2G49_02610.
(13) Octanoyl-[acp] + Malonyl-[acyl-carrier protein] => 3-Oxodecanoyl-[acp]. Octanoyl-[acp] + Malonyl-[acyl-carrier protein] <=> 3-Oxodecanoyl-[acp] + CO2 + Acyl-carrier protein (R04960, EC 2.3.1.179, 2.3.1.41). Catalysed by 3-oxoacyl-[acyl-carrier-protein] synthase I: B2G49_19765; 3-oxoacyl-[acyl-carrier-protein] synthase II: B2G49_00720, B2G49_05485.
(14) 3-Oxodecanoyl-[acp] => (3R)-3-Hydroxydecanoyl-[acyl-carrier protein]. (3R)-3-Hydroxydecanoyl-[acyl-carrier protein] + NADP+ <=> 3-Oxodecanoyl-[acp] + NADPH (R04534, EC 1.1.1.100). Catalysed by 3-oxoacyl-[acyl-carrier protein] reductase: fabG, B2G49_17210, B2G49_20745.
(15) (3R)-3-Hydroxydecanoyl-[acyl-carrier protein] => trans-Dec-2-enoyl-[acp]. (3R)-3-Hydroxydecanoyl-[acyl-carrier protein] <=> trans-Dec-2-enoyl-[acp] + H2O (R04535, EC 4.2.1.59). Catalysed by 3-hydroxyacyl-[acyl-carrier protein] dehydratase / trans-2-decenoyl-[acyl-carrier protein] isomerase: B2G49_19770; 3-hydroxyacyl-[acyl-carrier-protein] dehydratase: B2G49_13885.
(16) trans-Dec-2-enoyl-[acp] => Decanoyl-[acp]. Decanoyl-[acp] + NAD+ <=> trans-Dec-2-enoyl-[acp] + NADH + H+ (R04961, EC 1.3.1.9). Catalysed by enoyl-[acyl-carrier protein] reductase / trans-2-enoyl-CoA reductase (NAD+): B2G49_02610.
(17) Decanoyl-[acp] + Malonyl-[acyl-carrier protein] => 3-Oxododecanoyl-[acp]. Decanoyl-[acp] + Malonyl-[acyl-carrier protein] <=> 3-Oxododecanoyl-[acp] + CO2 + Acyl-carrier protein (R04963, EC 2.3.1.179, 2.3.1.41). Catalysed by 3-oxoacyl-[acyl-carrier-protein] synthase I: B2G49_19765; 3-oxoacyl-[acyl-carrier-protein] synthase II: B2G49_00720, B2G49_05485.
(18) 3-Oxododecanoyl-[acp] => (3R)-3-Hydroxydodecanoyl-[acyl-carrier protein]. (3R)-3-Hydroxydodecanoyl-[acyl-carrier protein] + NADP+ <=> 3-Oxododecanoyl-[acp] + NADPH + H+ (R04964, EC 1.1.1.100). Catalysed by 3-oxoacyl-[acyl-carrier protein] reductase: fabG, B2G49_17210, B2G49_20745.
(19) (3R)-3-Hydroxydodecanoyl-[acyl-carrier protein] => trans-Dodec-2-enoyl-[acp]. (3R)-3-Hydroxydodecanoyl-[acyl-carrier protein] <=> trans-Dodec-2-enoyl-[acp] + H2O (R04965, EC 4.2.1.59). Catalysed by 3-hydroxyacyl-[acyl-carrier protein] dehydratase / trans-2-decenoyl-[acyl-carrier protein] isomerase: B2G49_19770; 3-hydroxyacyl-[acyl-carrier-protein] dehydratase: B2G49_13885.
(20) trans-Dodec-2-enoyl-[acp] => Dodecanoyl-[acyl-carrier protein]. Dodecanoyl-[acyl-carrier protein] + NAD+ <=> trans-Dodec-2-enoyl-[acp] + NADH + H+ (R04724, EC 1.3.1.9). Catalysed by enoyl-[acyl-carrier protein] reductase / trans-2-enoyl-CoA reductase (NAD+): B2G49_02610.
(21) Dodecanoyl-[acyl-carrier protein] + Malonyl-[acyl-carrier protein] => 3-Oxotetradecanoyl-[acp]. Dodecanoyl-[acyl-carrier protein] + Malonyl-[acyl-carrier protein] <=> 3-Oxotetradecanoyl-[acp] + CO2 + Acyl-carrier protein (R04726, EC 2.3.1.179, 2.3.1.41). Catalysed by 3-oxoacyl-[acyl-carrier-protein] synthase I: B2G49_19765; 3-oxoacyl-[acyl-carrier-protein] synthase II: B2G49_00720, B2G49_05485.
(22) 3-Oxotetradecanoyl-[acp] => (3R)-3-Hydroxytetradecanoyl-[acyl-carrier protein]. (3R)-3-Hydroxytetradecanoyl-[acyl-carrier protein] + NADP+ <=> 3-Oxotetradecanoyl-[acp] + NADPH + H+ (R04566, EC 1.1.1.100). Catalysed by 3-oxoacyl-[acyl-carrier protein] reductase: fabG, B2G49_17210, B2G49_20745.
(23) (3R)-3-Hydroxytetradecanoyl-[acyl-carrier protein] => trans-Tetradec-2-enoyl-[acp]. (3R)-3-Hydroxytetradecanoyl-[acyl-carrier protein] <=> trans-Tetradec-2-enoyl-[acp] + H2O (R04568, EC 4.2.1.59). Catalysed by 3-hydroxyacyl-[acyl-carrier protein] dehydratase / trans-2-decenoyl-[acyl-carrier protein] isomerase: B2G49_19770; 3-hydroxyacyl-[acyl-carrier-protein] dehydratase: B2G49_13885.
(24) trans-Tetradec-2-enoyl-[acp] => Tetradecanoyl-[acp]. Tetradecanoyl-[acp] + NAD+ <=> trans-Tetradec-2-enoyl-[acp] + NADH + H+ (R04966, EC 1.3.1.9). Catalysed by enoyl-[acyl-carrier protein] reductase / trans-2-enoyl-CoA reductase (NAD+): B2G49_02610.
(25) Tetradecanoyl-[acp] + Malonyl-[acyl-carrier protein] => 3-Oxohexadecanoyl-[acp]. Tetradecanoyl-[acp] + Malonyl-[acyl-carrier protein] <=> 3-Oxohexadecanoyl-[acp] + CO2 + Acyl-carrier protein (R04968, EC 2.3.1.179, 2.3.1.41). Catalysed by 3-oxoacyl-[acyl-carrier-protein] synthase I: B2G49_19765; 3-oxoacyl-[acyl-carrier-protein] synthase II: B2G49_00720, B2G49_05485.
(26) 3-Oxohexadecanoyl-[acp] => (3R)-3-Hydroxypalmitoyl-[acyl-carrier protein]. (3R)-3-Hydroxypalmitoyl-[acyl-carrier protein] + NADP+ <=> 3-Oxohexadecanoyl-[acp] + NADPH + H+ (R04543, EC 1.1.1.100). Catalysed by 3-oxoacyl-[acyl-carrier protein] reductase: fabG, B2G49_17210, B2G49_20745.
(27) (3R)-3-Hydroxypalmitoyl-[acyl-carrier protein] => trans-Hexadec-2-enoyl-[acp]. (3R)-3-Hydroxypalmitoyl-[acyl-carrier protein] <=> trans-Hexadec-2-enoyl-[acp] + H2O (R04544, EC 4.2.1.59). Catalysed by 3-hydroxyacyl-[acyl-carrier protein] dehydratase / trans-2-decenoyl-[acyl-carrier protein] isomerase: B2G49_19770; 3-hydroxyacyl-[acyl-carrier-protein] dehydratase: B2G49_13885.
(28) trans-Hexadec-2-enoyl-[acp] => Hexadecanoyl-[acp]. Hexadecanoyl-[acp] + NAD+ <=> trans-Hexadec-2-enoyl-[acp] + NADH + H+ (R04969, EC 1.3.1.9). Catalysed by enoyl-[acyl-carrier protein] reductase / trans-2-enoyl-CoA reductase (NAD+): B2G49_02610.

[beta-Oxidation (module M00087, complete in this genome)]
(1) Palmitoyl-CoA => trans-Hexadec-2-enoyl-CoA. Palmitoyl-CoA + FAD <=> trans-Hexadec-2-enoyl-CoA + FADH2 (R01279, EC 1.3.8.7, 1.3.8.8, 1.3.99.-). Catalysed by acyl-CoA dehydrogenase: B2G49_10490, B2G49_20295; long-chain-acyl-CoA dehydrogenase: B2G49_10005; acyl-CoA dehydrogenase: fadE (B2G49_06255).
(2) trans-Hexadec-2-enoyl-CoA <=> (S)-3-Hydroxyhexadecanoyl-CoA. (S)-3-Hydroxyhexadecanoyl-CoA <=> trans-Hexadec-2-enoyl-CoA + H2O (R04738, EC 4.2.1.17). Catalysed by enoyl-CoA hydratase: B2G49_16845; 3-hydroxyacyl-CoA dehydrogenase / enoyl-CoA hydratase / 3-hydroxybutyryl-CoA epimerase / enoyl-CoA isomerase: B2G49_09960.
(3) (S)-3-Hydroxyhexadecanoyl-CoA <=> 3-Oxopalmitoyl-CoA. (S)-3-Hydroxyhexadecanoyl-CoA + NAD+ <=> 3-Oxopalmitoyl-CoA + NADH + H+ (R04737, EC 1.1.1.35). Catalysed by 3-hydroxyacyl-CoA dehydrogenase / enoyl-CoA hydratase / 3-hydroxybutyryl-CoA epimerase / enoyl-CoA isomerase: B2G49_09960; 3-hydroxyacyl-CoA dehydrogenase: B2G49_16490, B2G49_17510, B2G49_20280.
(4) 3-Oxopalmitoyl-CoA <=> Tetradecanoyl-CoA + Acetyl-CoA. Tetradecanoyl-CoA + Acetyl-CoA <=> CoA + 3-Oxopalmitoyl-CoA (R03991, EC 2.3.1.16). Catalysed by acetyl-CoA acyltransferase: B2G49_09955, B2G49_18280.
(5) Tetradecanoyl-CoA => trans-Tetradec-2-enoyl-CoA. Tetradecanoyl-CoA + FAD <=> trans-Tetradec-2-enoyl-CoA + FADH2 (R03990, EC 1.3.8.7, 1.3.8.8, 1.3.99.-). Catalysed by acyl-CoA dehydrogenase: B2G49_10490, B2G49_20295; long-chain-acyl-CoA dehydrogenase: B2G49_10005; acyl-CoA dehydrogenase: fadE.
(6) trans-Tetradec-2-enoyl-CoA <=> (S)-3-Hydroxytetradecanoyl-CoA. (S)-3-Hydroxytetradecanoyl-CoA <=> trans-Tetradec-2-enoyl-CoA + H2O (R04740, EC 4.2.1.17). Catalysed by enoyl-CoA hydratase: B2G49_16845; 3-hydroxyacyl-CoA dehydrogenase / enoyl-CoA hydratase / 3-hydroxybutyryl-CoA epimerase / enoyl-CoA isomerase: B2G49_09960.
(7) (S)-3-Hydroxytetradecanoyl-CoA <=> 3-Oxotetradecanoyl-CoA. (S)-3-Hydroxytetradecanoyl-CoA + NAD+ <=> 3-Oxotetradecanoyl-CoA + NADH (R04739, EC 1.1.1.35). Catalysed by 3-hydroxyacyl-CoA dehydrogenase / enoyl-CoA hydratase / 3-hydroxybutyryl-CoA epimerase / enoyl-CoA isomerase: B2G49_09960; 3-hydroxyacyl-CoA dehydrogenase: B2G49_16490, B2G49_17510, B2G49_20280.
(8) 3-Oxotetradecanoyl-CoA <=> Lauroyl-CoA + Acetyl-CoA. Lauroyl-CoA + Acetyl-CoA <=> CoA + 3-Oxotetradecanoyl-CoA (R03858, EC 2.3.1.16). Catalysed by acetyl-CoA acyltransferase: B2G49_09955, B2G49_18280.
(9) Lauroyl-CoA => 2-trans-Dodecenoyl-CoA. Lauroyl-CoA + FAD <=> 2-trans-Dodecenoyl-CoA + FADH2 (R03857, EC 1.3.8.7, 1.3.8.8, 1.3.99.-). Catalysed by acyl-CoA dehydrogenase: B2G49_10490, B2G49_20295; long-chain-acyl-CoA dehydrogenase: B2G49_10005; acyl-CoA dehydrogenase: fadE.
(10) 2-trans-Dodecenoyl-CoA <=> (S)-3-Hydroxydodecanoyl-CoA. (S)-3-Hydroxydodecanoyl-CoA <=> 2-trans-Dodecenoyl-CoA + H2O (R04170, EC 4.2.1.17). Catalysed by enoyl-CoA hydratase: B2G49_16845; 3-hydroxyacyl-CoA dehydrogenase / enoyl-CoA hydratase / 3-hydroxybutyryl-CoA epimerase / enoyl-CoA isomerase: B2G49_09960.
(11) (S)-3-Hydroxydodecanoyl-CoA <=> 3-Oxododecanoyl-CoA. (S)-3-Hydroxydodecanoyl-CoA + NAD+ <=> 3-Oxododecanoyl-CoA + NADH + H+ (R04741, EC 1.1.1.35). Catalysed by 3-hydroxyacyl-CoA dehydrogenase / enoyl-CoA hydratase / 3-hydroxybutyryl-CoA epimerase / enoyl-CoA isomerase: B2G49_09960; 3-hydroxyacyl-CoA dehydrogenase: B2G49_16490, B2G49_17510, B2G49_20280.
(12) 3-Oxododecanoyl-CoA <=> Decanoyl-CoA + Acetyl-CoA. Decanoyl-CoA + Acetyl-CoA <=> CoA + 3-Oxododecanoyl-CoA (R04742, EC 2.3.1.16). Catalysed by acetyl-CoA acyltransferase: B2G49_09955, B2G49_18280.
(13) Decanoyl-CoA => trans-Dec-2-enoyl-CoA. Decanoyl-CoA + FAD <=> trans-Dec-2-enoyl-CoA + FADH2 (R04754, EC 1.3.8.7, 1.3.8.8, 1.3.99.-). Catalysed by acyl-CoA dehydrogenase: B2G49_10490, B2G49_20295; long-chain-acyl-CoA dehydrogenase: B2G49_10005; acyl-CoA dehydrogenase: fadE.
(14) trans-Dec-2-enoyl-CoA <=> (S)-Hydroxydecanoyl-CoA. (S)-Hydroxydecanoyl-CoA <=> trans-Dec-2-enoyl-CoA + H2O (R04744, EC 4.2.1.17). Catalysed by enoyl-CoA hydratase: B2G49_16845; 3-hydroxyacyl-CoA dehydrogenase / enoyl-CoA hydratase / 3-hydroxybutyryl-CoA epimerase / enoyl-CoA isomerase: B2G49_09960.
(15) (S)-Hydroxydecanoyl-CoA <=> 3-Oxodecanoyl-CoA. (S)-Hydroxydecanoyl-CoA + NAD+ <=> 3-Oxodecanoyl-CoA + NADH + H+ (R04743, EC 1.1.1.35). Catalysed by 3-hydroxyacyl-CoA dehydrogenase: B2G49_16490, B2G49_17510, B2G49_20280.
(16) 3-Oxodecanoyl-CoA <=> Octanoyl-CoA + Acetyl-CoA. Octanoyl-CoA + Acetyl-CoA <=> CoA + 3-Oxodecanoyl-CoA (R03778, EC 2.3.1.16). Catalysed by acetyl-CoA acyltransferase: B2G49_09955, B2G49_18280.
(17) Octanoyl-CoA => trans-Oct-2-enoyl-CoA. Octanoyl-CoA + FAD <=> trans-Oct-2-enoyl-CoA + FADH2 (R03777, EC 1.3.8.7, 1.3.8.8, 1.3.99.-). Catalysed by acyl-CoA dehydrogenase: B2G49_10490, B2G49_20295; long-chain-acyl-CoA dehydrogenase: B2G49_10005; acyl-CoA dehydrogenase: fadE.
(18) trans-Oct-2-enoyl-CoA <=> (S)-3-Hydroxyoctanoyl-CoA. (S)-3-Hydroxyoctanoyl-CoA <=> trans-Oct-2-enoyl-CoA + H2O (R04746, EC 4.2.1.17). Catalysed by enoyl-CoA hydratase: B2G49_16845; 3-hydroxyacyl-CoA dehydrogenase / enoyl-CoA hydratase / 3-hydroxybutyryl-CoA epimerase / enoyl-CoA isomerase: B2G49_09960.
(19) (S)-3-Hydroxyoctanoyl-CoA <=> 3-Oxooctanoyl-CoA. (S)-3-Hydroxyoctanoyl-CoA + NAD+ <=> 3-Oxooctanoyl-CoA + NADH + H+ (R04745, EC 1.1.1.35). Catalysed by 3-hydroxyacyl-CoA dehydrogenase / enoyl-CoA hydratase / 3-hydroxybutyryl-CoA epimerase / enoyl-CoA isomerase: B2G49_09960; 3-hydroxyacyl-CoA dehydrogenase: B2G49_16490, B2G49_17510, B2G49_20280.
(20) 3-Oxooctanoyl-CoA <=> Hexanoyl-CoA + Acetyl-CoA. Hexanoyl-CoA + Acetyl-CoA <=> CoA + 3-Oxooctanoyl-CoA (R04747, EC 2.3.1.16). Catalysed by acetyl-CoA acyltransferase: B2G49_09955, B2G49_18280.
(21) Hexanoyl-CoA => trans-Hex-2-enoyl-CoA. Hexanoyl-CoA + FAD <=> trans-Hex-2-enoyl-CoA + FADH2 (R04751, EC 1.3.8.7, 1.3.8.8, 1.3.99.-). Catalysed by acyl-CoA dehydrogenase: B2G49_10490, B2G49_20295; long-chain-acyl-CoA dehydrogenase: B2G49_10005; acyl-CoA dehydrogenase: fadE.
(22) trans-Hex-2-enoyl-CoA <=> (S)-Hydroxyhexanoyl-CoA. (S)-Hydroxyhexanoyl-CoA <=> trans-Hex-2-enoyl-CoA + H2O (R04749, EC 4.2.1.17). Catalysed by enoyl-CoA hydratase: B2G49_16845; 3-hydroxyacyl-CoA dehydrogenase / enoyl-CoA hydratase / 3-hydroxybutyryl-CoA epimerase / enoyl-CoA isomerase: B2G49_09960.
(23) (S)-Hydroxyhexanoyl-CoA <=> 3-Oxohexanoyl-CoA. (S)-Hydroxyhexanoyl-CoA + NAD+ <=> 3-Oxohexanoyl-CoA + NADH + H+ (R04748, EC 1.1.1.35). Catalysed by 3-hydroxyacyl-CoA dehydrogenase / enoyl-CoA hydratase / 3-hydroxybutyryl-CoA epimerase / enoyl-CoA isomerase: B2G49_09960; 3-hydroxyacyl-CoA dehydrogenase: B2G49_16490, B2G49_17510, B2G49_20280.
(24) 3-Oxohexanoyl-CoA <=> Butanoyl-CoA + Acetyl-CoA. Acetyl-CoA + Butanoyl-CoA <=> CoA + 3-Oxohexanoyl-CoA (R01177, EC 2.3.1.16, 2.3.1.9). Catalysed by acetyl-CoA C-acetyltransferase: B2G49_10000, B2G49_10110, B2G49_14610, B2G49_17515; acetyl-CoA acyltransferase: B2G49_09955, B2G49_18280.
(25) Butanoyl-CoA <=> Crotonoyl-CoA. Butanoyl-CoA + FAD <=> FADH2 + Crotonoyl-CoA (R01175, EC 1.3.8.7, 1.3.99.-). Catalysed by acyl-CoA dehydrogenase: B2G49_10490, B2G49_20295; acyl-CoA dehydrogenase: fadE.
(26) Crotonoyl-CoA <=> (S)-3-Hydroxybutanoyl-CoA. (S)-3-Hydroxybutanoyl-CoA <=> Crotonoyl-CoA + H2O (R03026, EC 4.2.1.17). Catalysed by enoyl-CoA hydratase: B2G49_16845; 3-hydroxyacyl-CoA dehydrogenase / enoyl-CoA hydratase / 3-hydroxybutyryl-CoA epimerase / enoyl-CoA isomerase: B2G49_09960.
(27) (S)-3-Hydroxybutanoyl-CoA <=> Acetoacetyl-CoA. (S)-3-Hydroxybutanoyl-CoA + NAD+ <=> Acetoacetyl-CoA + NADH + H+ (R01975, EC 1.1.1.35). Catalysed by 3-hydroxyacyl-CoA dehydrogenase / enoyl-CoA hydratase / 3-hydroxybutyryl-CoA epimerase / enoyl-CoA isomerase: B2G49_09960; 3-hydroxyacyl-CoA dehydrogenase: B2G49_16490, B2G49_17510, B2G49_20280.
(28) Acetoacetyl-CoA <=> Acetyl-CoA. 2 Acetyl-CoA <=> CoA + Acetoacetyl-CoA (R00238, EC 2.3.1.16, 2.3.1.9). Catalysed by acetyl-CoA C-acetyltransferase: B2G49_10000, B2G49_10110, B2G49_14610, B2G49_17515; acetyl-CoA acyltransferase: B2G49_09955, B2G49_18280.

[Fatty acid biosynthesis, initiation (module M00082, complete in this genome)]
(1) Acetyl-CoA => Malonyl-CoA. ATP + Acetyl-CoA + HCO3- <=> ADP + Orthophosphate + Malonyl-CoA (R00742, EC 6.4.1.2). Catalysed by acetyl-CoA carboxylase, biotin carboxylase subunit: B2G49_06585; acetyl-CoA carboxylase carboxyl transferase subunit alpha: B2G49_13860; acetyl-CoA carboxylase carboxyl transferase subunit beta: B2G49_08350; acetyl-CoA carboxylase biotin carboxyl carrier protein: B2G49_06590.
(2) Malonyl-CoA => Malonyl-[acyl-carrier protein]. Malonyl-CoA + Acyl-carrier protein <=> CoA + Malonyl-[acyl-carrier protein] (R01626, EC 2.3.1.39). Catalysed by [acyl-carrier-protein] S-malonyltransferase: B2G49_05470.
(3) From the substrate of step 1: Acetyl-CoA => Acetyl-[acyl-carrier protein]. Reaction R01624.
(4) Acetyl-[acyl-carrier protein] + Malonyl-[acyl-carrier protein] => Acetoacetyl-[acp]. Reaction R04355 (B2G49_19765, B2G49_00720, B2G49_05485), as in step 1 of module M00083.
* Alternative to steps 3-4: Acetyl-CoA + Malonyl-[acyl-carrier protein] => Acetoacetyl-[acp]. Acetyl-CoA + Malonyl-[acyl-carrier protein] <=> Acetoacetyl-[acp] + CoA + CO2 (R10707, EC 2.3.1.180). Catalysed by acetoacetyl-[acyl-carrier protein] synthase: B2G49_21695.

[Further reactions]
* Hexadecanoic acid => Palmitoyl-CoA. ATP + Hexadecanoic acid + CoA <=> AMP + Palmitoyl-CoA + Diphosphate (R01280, EC 6.2.1.3). Catalysed by long-chain-fatty-acid---CoA ligase: B2G49_07680, B2G49_10220.
* Hexadecanoyl-[acp] => 3-Oxostearoyl-[acp]. Hexadecanoyl-[acp] + Malonyl-[acyl-carrier protein] <=> 3-Oxostearoyl-[acp] + Acyl-carrier protein + CO2 (R07762, EC 2.3.1.179, 2.3.1.41). Catalysed by 3-oxoacyl-[acyl-carrier-protein] synthase I: B2G49_19765; 3-oxoacyl-[acyl-carrier-protein] synthase II: B2G49_00720, B2G49_05485.
* 3-Oxostearoyl-[acp] => (3R)-3-Hydroxyoctadecanoyl-[acyl-carrier protein]. 3-Oxostearoyl-[acp] + NADPH + H+ <=> (3R)-3-Hydroxyoctadecanoyl-[acyl-carrier protein] + NADP+ (R07763, EC 1.1.1.100). Catalysed by 3-oxoacyl-[acyl-carrier protein] reductase: fabG, B2G49_17210, B2G49_20745.
* (3R)-3-Hydroxyoctadecanoyl-[acyl-carrier protein] => (2E)-Octadecenoyl-[acp]. (3R)-3-Hydroxyoctadecanoyl-[acyl-carrier protein] <=> (2E)-Octadecenoyl-[acp] + H2O (R07764, EC 2.3.1.-, 4.2.1.-). Catalysed by 3-hydroxyacyl-[acyl-carrier-protein] dehydratase: B2G49_13885.

[Modules complete in this genome]
* beta-Oxidation, acyl-CoA synthesis (M00086)
* Fatty acid biosynthesis, initiation (M00082)
* Fatty acid biosynthesis, elongation (M00083)
* beta-Oxidation (M00087)

[Related pathways]
* Citrate cycle (TCA cycle)
